One subsystem of 1208_or_mb1_mdr_rdr_dp_mb2_lib_bz_fix (JorgeAEP/JorgeEspejel_MasterThesis), a genome-scale metabolic model of an organism or community that the file does not name: 11 reactions and 7 genes.
The model file names no subsystems; reactions are grouped by the subsystem or pathway that their identifiers have in BiGG, VMH, KEGG or MetaCyc, so a group may be only a fragment of its pathway.

reaction | equation | compartment | EC | gene rule | PMID
3-Methyl-2-oxopentanoate:lipoamide oxidoreductase(decarboxylating and acceptor-2-methylpropanoylating) | (S)-3-Methyl-2-oxopentanoate + H+ + Lipoamide → S-(2-Methylbutanoyl)-dihydrolipoamide + CO2 | cytosol | 1.2.4.4 | GJPKOK_01052 and GJPKOK_02689 | -
S-2-methylbutanoyl-CoA enzyme N6-dihydrolipoyllysine | S-(2-Methylbutanoyl)-dihydrolipoamide + CoA ⇌ 2-Methylbutanoyl-CoA + Dihydrolipoamide | cytosol | - | GJPKOK_01054 or GJPKOK_03135 | -
2-methylpropanoyl-CoA enzyme N6-dihydrolipoyllysine | Dihydrolipoamide + Isobutyryl-CoA ⇌ S-(2-Methylpropanoyl)-dihydrolipoamide + CoA + H+ | cytosol | - | GJPKOK_03135 | -
BKDC | CoA + H+ + S-(2-Methylpropanoyl)-dihydrolipoamide ⇌ Dihydrolipoamide + Isobutyryl-CoA | cytosol | - | GJPKOK_01054 | -
BKDA2 | 3-Methyl-2-oxobutanoate + Lipoamide → CO2 + S-(2-Methylpropanoyl)-dihydrolipoamide | cytosol | - | GJPKOK_01052 and GJPKOK_02689 | -
Glycerate kinase | ATP + (R)-Glycerate → 3-Phospho-D-glycerate + ADP + H+ | cytosol | - | GJPKOK_03949 | -
Glycerophosphodiester phosphodiesterase (Glycerophosphocholine) | Sn-Glycero-3-phosphocholine + H2O → Choline + Glycerol 3-phosphate + H+ | extracellular space | - | GJPKOK_03148 | -
Glycerophosphodiester phosphodiesterase (Glycerophosphoethanolamine) | Glycerophosphoglycerol + H2O → Glycerol 3-phosphate + Glycerol + H+ | extracellular space | - | GJPKOK_03148 | -
Glycerophosphodiester phosphodiesterase (Glycerophosphoserine) | Glycerophosphoserine + H2O → Glycerol 3-phosphate + H+ + L-Serine | extracellular space | - | GJPKOK_03148 | -
Glycerophosphodiester phosphodiesterase (Glycerophosphoglycerol) | Glycerophosphoglycerol [extracellular space] + H2O [cytosol] → Glycerol 3-phosphate [cytosol] + Glycerol [cytosol] + H+ [cytosol] | several | - | GJPKOK_03148 | -
Glycerol kinase (reversible) | ATP + Glycerol → ADP + Glycerol 3-phosphate + H+ | cytosol | - | GJPKOK_03112 | -

Subsystem: Lipid Metabolism